Riboflavin metabolism in Ehrlichia muris AS145
Subsystem of KBase model GCF_000508225.1, a genome-scale metabolic model of Ehrlichia muris AS145. It holds 9 reactions and 6 genes.
The model file names no subsystems; reactions are grouped by the subsystem or pathway that their identifiers have in BiGG, VMH, KEGG or MetaCyc, so a group may be only a fragment of its pathway.

1. D-ribulose 5-phosphate formate-lyase (L-3,4-dihydroxybutan-2-one 4-phosphate-forming) (rxn05040_c0), EC 4.1.99.12
   D-Ribulose5-phosphate → Formate + H+ + 3-4-dihydroxy-2-butanone4-phosphate  (cytosol)
   Genes: MR76_RS00340 and MR76_RS00065

2. 5-amino-6-(D-ribitylamino)uracil butanedionetransferase (rxn03080_c0), EC 2.5.1.78
   4--1-D-Ribitylamino-5-aminouracil + 3-4-dihydroxy-2-butanone4-phosphate ⇌ 2 H2O + Phosphate + H+ + 6-7-Dimethyl-8--1-D-ribityllumazine  (cytosol)
   Genes: MR76_RS01445

3. 6,7-Dimethyl-8-(1-D-ribityl)lumazine:6,7-dimethyl-8-(1-D-ribityl)lumazine 2,3-butanediyltransferase (rxn00048_c0), EC 2.5.1.9
   H+ + 2 6-7-Dimethyl-8--1-D-ribityllumazine → Riboflavin + 4--1-D-Ribitylamino-5-aminouracil  (cytosol)
   Genes: MR76_RS03720

4. ATP:riboflavin 5'-phosphotransferase (rxn00392_c0), EC 2.7.1.26
   ATP + Riboflavin ⇌ ADP + FMN + H+  (cytosol)
   Genes: MR76_RS04120

5. ATP:FMN adenylyltransferase (rxn00122_c0), EC 2.7.7.2
   ATP + FMN → PPi + FAD  (cytosol)
   Genes: MR76_RS04120

6. GTP 7,8-8,9-dihydrolase (diphosphate-forming) (rxn00300_c0), EC 3.5.4.25
   3 H2O + GTP → PPi + Formate + 3 H+ + 2,5-Diamino-6-(5'-phosphoribosylamino)-4-pyrimidineone  (cytosol)
   Genes: MR76_RS00065

7. 2,5-Diamino-6-hydroxy-4-(5-phosphoribosylamino)-pyrimidine 2-aminohydrolase (rxn02475_c0), EC 3.5.4.26
   H2O + H+ + 2,5-Diamino-6-(5'-phosphoribosylamino)-4-pyrimidineone → NH3 + 5-Amino-6--5-phosphoribosylaminouracil  (cytosol)
   Genes: MR76_RS00495

8. 5-amino-6-(5-phosphoribitylamino)uracil:NADP+ 1'-oxidoreductase (rxn02474_c0), EC 1.1.1.193
   NADP + 5-Amino-6--5-phosphoribitylaminouracil ⇌ NADPH + H+ + 5-Amino-6--5-phosphoribosylaminouracil  (cytosol)
   Genes: MR76_RS00495

9. pyrimidine phosphatase (rxn05039_c0), EC 3.1.3.-, 3.1.3.104
   H2O + 5-Amino-6--5-phosphoribitylaminouracil → Phosphate + 4--1-D-Ribitylamino-5-aminouracil  (cytosol)